bc1002 (lanl/metconsin): Nitrogen metabolism
Organism: an organism or community that the file does not name
3 reactions and 1 gene.
The model file names no subsystems; reactions are grouped by the subsystem or pathway that their identifiers have in BiGG, VMH, KEGG or MetaCyc, so a group may be only a fragment of its pathway.

reaction | equation | compartment | EC | gene rule | PMID
rxn01806_c0: nitrous-oxide:NAD+ oxidoreductase | NADH + H+ + 2 NO => H2O + NAD + Nitrous oxide | cytosol | 1.7.1.14 | MAKIAIDN_00291 | -
rxn05064_c0: carbamate hydro-lyase | 2 H+ + Carbamate => CO2 + NH3 | cytosol | 3.5.1.110, 4.2.1.104 | - | -
rxn00569_c0: Nitrite reductase (NAD(P)H) | NH3 + 3 NADP + 2 H2O => 5 H+ + 3 NADPH + Nitrite | cytosol | 1.7.1.4 | - | -